Pyrimidine catabolism in Bacillus cereus VD140
Subsystem of AGORA2 Bacillus cereus VD140, a genome-scale metabolic model of Bacillus cereus VD140, version 2.01. It holds 20 reactions and 31 genes.

1. ATP:2-deoxy-5-hydroxymethylcytidine-5-diphosphate phosphotransferase (2DOHMC5DPT)
   2-Deoxy-5-hydroxymethylcytidine-5-diphosphate + ATP ⇌ 2-Deoxy-5-hydroxymethylcytidine-5-triphosphate + ADP  (cytosol)
   Genes: WP_000415883.1

2. Cytosine Deaminase (CSND), EC 3.5.4.1
   cytosine + Water + proton → Ammonium + uracil  (cytosol)
   Genes: IIY_RS22650

3. Pyrimidine-Nucleoside Phosphorylase (Uracil) (PYNP2r), EC 2.4.2.2, 2.4.2.3
   hydrogenphosphate + Uridine ⇌ alpha-D-Ribose 1-phosphate + uracil  (cytosol)
   Genes: IIY_RS20580 or IIY_RS07910 or WP_001243071.1 or WP_001983022.1

4. pyrimidine nucleoside phosphorylase cytosine (PYNP1r), EC 2.4.2.2
   cytosine + alpha-D-Ribose 1-phosphate ⇌ Cytidine + hydrogenphosphate  (cytosol)
   Genes: WP_001243071.1 or WP_001983022.1 or IIY_RS07910 or IIY_RS20580

5. Cytidine Deaminase (CYTD), EC 3.5.4.5
   Cytidine + Water + proton → Ammonium + Uridine  (cytosol)
   Genes: (IIY_RS07915 or WP_001086282.1 or IIY_RS21680 or WP_000358533.1) or IIY_RS21080

6. dCMP deaminase irreversible (DCMPDAi)
   dCMP + Water + proton → dUMP + Ammonium  (cytosol)
   Genes: IIY_RS21815

7. 5-Nucleotidase (dUMP) (NTD1), EC 3.1.3.5, 3.1.3.89
   dUMP + Water → Deoxyuridine + hydrogenphosphate  (cytosol)
   Genes: IIY_RS15575 or IIY_RS20655

8. dCTP aminohydrolase (dUMP-forming) (DCTPAH)
   dCTP + 2 Water → dUMP + Ammonium + Diphosphate  (cytosol)
   Genes: WP_001086282.1 or IIY_RS07915 or IIY_RS21680 or WP_000358533.1

9. NAD dependent dihydoorotic acid dehydrogenase (DHORDnad)
   (S)-dihydroorotate + Nicotinamide adenine dinucleotide → proton + Nicotinamide adenine dinucleotide - reduced + Orotate  (cytosol)
   Genes: 1053235.3.4192_11.peg or 1053235.3.4193_10.peg

10. Dihydropyrimidinase (5, 6-Dihydrouracil) (DHPM1), EC 3.5.2.2
   5,6-dihydrouracil + Water → N-carbamoyl-beta-alaninate + proton  (cytosol)
   Genes: IIY_RS17030 or IIY_RS09495 or IIY_RS03960

11. DUTP Diphosphatase (DUTPDP), EC 3.6.1.-, 3.6.1.23, 3.6.1.9
   dUTP + Water → dUMP + proton + Diphosphate  (cytosol)
   Genes: WP_001279960.1 or IIY_RS05715 or WP_000010574.1 or IIY_RS10985 or IIY_RS29005 or WP_016117834.1 or WP_000796256.1 or IIY_RS13355 or IIY_RS01860 or WP_016118006.1

12. 5-Methylcytosine aminohydrolase (MCSNAH1r), EC 3.5.4.1
   5-Methylcytosine + Water + proton → Ammonium + Thymine  (cytosol)
   Genes: IIY_RS22650

13. 5, 6-Dihydrothymine:NAD+ Oxidoreductase (r0330), EC 1.3.1.1
   proton + Nicotinamide adenine dinucleotide - reduced + Thymine → 5,6-dihydrothymine + Nicotinamide adenine dinucleotide  (cytosol)
   Genes: WP_016118104.1 or IIY_RS14565

14. Dihydropyrimidinase (Dihydrothymine) (DHPM2), EC 3.5.2.2
   5,6-dihydrothymine + Water → 3-Ureidoisobutyrate + proton  (cytosol)
   Genes: IIY_RS03960 or IIY_RS09495 or IIY_RS17030

15. 5-Nucleotidase (UMP) (NTD2), EC 3.1.3.5
   Water + UMP → hydrogenphosphate + Uridine  (cytosol)
   Genes: IIY_RS15575 or IIY_RS20655

16. 5-Nucleotidase (dCMP) (NTD3), EC 3.1.3.5, 3.1.3.89
   dCMP + Water → Deoxycytidine + hydrogenphosphate  (cytosol)
   Genes: IIY_RS15575 or IIY_RS20655

17. Deoxycytidine Deaminase (DCYTD), EC 3.5.4.5
   Deoxycytidine + Water + proton → Deoxyuridine + Ammonium  (cytosol)
   Genes: (WP_001086282.1 or IIY_RS07915 or IIY_RS21680 or WP_000358533.1) or IIY_RS21080

18. 5-Nucleotidase (CMP) (NTD4), EC 3.1.3.5, 3.1.3.91
   CMP + Water → Cytidine + hydrogenphosphate  (cytosol)
   Genes: IIY_RS15575 or IIY_RS20655

19. 5-Nucleotidase (dTMP) (NTD5), EC 3.1.3.35, 3.1.3.5, 3.1.3.89
   dTMP + Water → hydrogenphosphate + Thymidine  (cytosol)
   Genes: IIY_RS20655 or IIY_RS15575

20. 5, 6-Dihydrouracil:NAD+ Oxidoreductase (r0236), EC 1.3.1.1
   5,6-dihydrouracil + Nicotinamide adenine dinucleotide → proton + Nicotinamide adenine dinucleotide - reduced + uracil  (cytosol)
   Genes: WP_016118104.1 or IIY_RS14565